iYL1228 strain model KP12773: Histidine Metabolism
Organism: Klebsiella pneumoniae strain KP12773
15 reactions and 14 genes.

1. Phosphoribosylpyrophosphate synthetase (PRPPS), EC 2.7.6.1
   ATP C10H12N5O13P3 + Alpha-D-Ribose 5-phosphate <-> AMP C10H12N5O7P + H+ + 5-Phospho-alpha-D-ribose 1-diphosphate  (cytosol)
   Genes: prsA

2. ATP phosphoribosyltransferase (ATPPRT), EC 2.4.2.17
   ATP C10H12N5O13P3 + 5-Phospho-alpha-D-ribose 1-diphosphate -> Diphosphate + 1-(5-Phosphoribosyl)-ATP  (cytosol)
   Genes: hisG

3. Phosphoribosyl-ATP pyrophosphatase (PRATPP), EC 3.6.1.31
   H2O + 1-(5-Phosphoribosyl)-ATP -> H+ + Diphosphate + 1-(5-Phosphoribosyl)-AMP  (cytosol)
   Genes: hisI

4. Phosphoribosyl-AMP cyclohydrolase (PRAMPC), EC 3.5.4.19
   H2O + 1-(5-Phosphoribosyl)-AMP -> 1-(5-Phosphoribosyl)-5-[(5-phosphoribosylamino)methylideneamino]imidazole-4-carboxamide  (cytosol)
   Genes: hisI

5. 1-(5-phosphoribosyl)-5-[(5-phosphoribosylamino)methylideneamino)imidazole-4-carboxamide isomerase (PRMICI), EC 5.3.1.16
   1-(5-Phosphoribosyl)-5-[(5-phosphoribosylamino)methylideneamino]imidazole-4-carboxamide <-> 5-[(5-phospho-1-deoxyribulos-1-ylamino)methylideneamino]-1-(5-phosphoribosyl)imidazole-4-carboxamide  (cytosol)
   Genes: hisA

6. Imidazole-glycerol-3-phosphate synthase (IG3PS), EC 2.4.2.-, 4.1.3.-, 4.3.2.
   L-Glutamine + 5-[(5-phospho-1-deoxyribulos-1-ylamino)methylideneamino]-1-(5-phosphoribosyl)imidazole-4-carboxamide -> 5-Amino-1-(5-Phospho-D-ribosyl)imidazole-4-carboxamide + D-erythro-1-(Imidazol-4-yl)glycerol 3-phosphate + L-Glutamate + H+  (cytosol)
   Genes: hisF and hisH

7. Imidazoleglycerol-phosphate dehydratase (IGPDH), EC 4.2.1.19
   D-erythro-1-(Imidazol-4-yl)glycerol 3-phosphate -> H2O + 3-(Imidazol-4-yl)-2-oxopropyl phosphate  (cytosol)
   Genes: hisB

8. Histidinol-phosphate transaminase (HSTPT), EC 2.6.1.9
   L-Glutamate + 3-(Imidazol-4-yl)-2-oxopropyl phosphate -> 2-Oxoglutarate + L-Histidinol phosphate  (cytosol)
   Genes: hisC

9. Histidinol-phosphatase (HISTP), EC 3.1.3.15
   H2O + L-Histidinol phosphate -> L-Histidinol + Phosphate  (cytosol)
   Genes: hisB

10. Histidinol dehydrogenase (HISTD), EC 1.1.1.23
   H2O + L-Histidinol + 2 Nicotinamide adenine dinucleotide -> 3 H+ + L-Histidine + 2 Nicotinamide adenine dinucleotide - reduced  (cytosol)
   Genes: hisD

11. Histidase r (HISDr), EC 4.3.1.3
   L-Histidine <-> Ammonium + Urocanate C6H5N2O2  (cytosol)
   Genes: hutH

12. Urocanase (URCN), EC 4.2.1.49
   H2O + Urocanate C6H5N2O2 -> 4-Imidazolone-5-propanoate  (cytosol)
   Genes: KPN_00795

13. Imidazolonepropionase (IZPN), EC 3.5.2, 3.5.2.7
   4-Imidazolone-5-propanoate + H2O -> N-Formimidoyl-L-glutamate + H+  (cytosol)
   Genes: hutI

14. Formimidoylglutamase (FGLU), EC 3.5.3.8
   N-Formimidoyl-L-glutamate + H2O + H+ -> Formamide + L-Glutamate  (cytosol)
   Genes: hutG

15. FORAMD, EC 3.5.1.49
   Formamide + H2O -> Formate + Ammonium  (cytosol)
   Genes: KPN_01770

Genes: hisG, hutG, KPN_01770, hutH, hisD, hisB, hisC, hisF, hisH, hutI, hisI, hisA, prsA, KPN_00795